Pathway: Biosynthesis of nucleotide sugars - Streptococcus pyogenes MGAS8232 (serotype M18)
KEGG pathway spm01250
Organism: Streptococcus pyogenes MGAS8232 (serotype M18) (Prokaryotes > Bacteria > Bacilli > Streptococcus)
Projected from a reference pathway through KEGG orthologs, so not all of it need apply to this organism.
Class: Pathway map

[UDP-MurNAc biosynthesis, Fru-6P => UDP-MurNAc (module M00995, complete in this genome)]
(1) D-Fructose 6-phosphate => D-Glucosamine 6-phosphate. L-Glutamine + D-Fructose 6-phosphate <=> L-Glutamate + D-Glucosamine 6-phosphate (R00768, EC 2.6.1.16). Catalysed by glutamine---fructose-6-phosphate transaminase (isomerizing): glmS (spyM18_1228).
(2) D-Glucosamine 6-phosphate => alpha-D-Glucosamine 1-phosphate. alpha-D-Glucosamine 1-phosphate <=> D-Glucosamine 6-phosphate (R02060, EC 5.4.2.10). Catalysed by phosphoglucosamine mutase: spyM18_1020.
(3) alpha-D-Glucosamine 1-phosphate => N-Acetyl-alpha-D-glucosamine 1-phosphate. Acetyl-CoA + alpha-D-Glucosamine 1-phosphate <=> CoA + N-Acetyl-alpha-D-glucosamine 1-phosphate (R05332, EC 2.3.1.157). Catalysed by bifunctional UDP-N-acetylglucosamine pyrophosphorylase / glucosamine-1-phosphate N-acetyltransferase: glmU (spyM18_0486).
(4) N-Acetyl-alpha-D-glucosamine 1-phosphate => UDP-N-acetyl-alpha-D-glucosamine. UTP + N-Acetyl-alpha-D-glucosamine 1-phosphate <=> Diphosphate + UDP-N-acetyl-alpha-D-glucosamine (R00416, EC 2.7.7.23). Catalysed by bifunctional UDP-N-acetylglucosamine pyrophosphorylase / glucosamine-1-phosphate N-acetyltransferase: glmU.
(5) UDP-N-acetyl-alpha-D-glucosamine => UDP-N-acetyl-3-(1-carboxyvinyl)-D-glucosamine. Phosphoenolpyruvate + UDP-N-acetyl-alpha-D-glucosamine <=> UDP-N-acetyl-3-(1-carboxyvinyl)-D-glucosamine + Orthophosphate (R00660, EC 2.5.1.7). Catalysed by UDP-N-acetylglucosamine 1-carboxyvinyltransferase: murA (spyM18_0821), murA (spyM18_1371).
(6) UDP-N-acetyl-3-(1-carboxyvinyl)-D-glucosamine => UDP-N-acetylmuramate. UDP-N-acetylmuramate + NAD+ <=> UDP-N-acetyl-3-(1-carboxyvinyl)-D-glucosamine + NADH + H+ (R03191, EC 1.3.1.98). Catalysed by UDP-N-acetylmuramate dehydrogenase: murB (spyM18_1063). Alternatively: UDP-N-acetylmuramate + NADP+ <=> UDP-N-acetyl-3-(1-carboxyvinyl)-D-glucosamine + NADPH + H+ (R03192, EC 1.3.1.98). Catalysed by UDP-N-acetylmuramate dehydrogenase: murB.

[dTDP-L-Rha biosynthesis, Glc-1P => dTDP-L-Rha (module M00793, complete in this genome)]
(1) D-Glucose 1-phosphate => dTDP-glucose. dTTP + D-Glucose 1-phosphate <=> Diphosphate + dTDP-glucose (R02328, EC 2.7.7.24). Catalysed by glucose-1-phosphate thymidylyltransferase: cpsFO (spyM18_0990).
(2) dTDP-glucose => dTDP-4-oxo-6-deoxy-D-glucose. dTDP-glucose <=> dTDP-4-oxo-6-deoxy-D-glucose + H2O (R06513, EC 4.2.1.46). Catalysed by dTDP-glucose 4,6-dehydratase: cpsFQ (spyM18_0993).
(3) dTDP-4-oxo-6-deoxy-D-glucose <=> dTDP-4-dehydro-beta-L-rhamnose (R06514, EC 5.1.3.13). Catalysed by dTDP-4-dehydrorhamnose 3,5-epimerase: cpsFP (spyM18_0992).
(4) dTDP-4-dehydro-beta-L-rhamnose => dTDP-L-rhamnose. dTDP-L-rhamnose + NADP+ <=> dTDP-4-dehydro-beta-L-rhamnose + NADPH + H+ (R02777, EC 1.1.1.133). Catalysed by dTDP-4-dehydrorhamnose reductase: spyM18_0843.

[UDP-Glc biosynthesis, Glc => UDP-Glc (module M00549, complete in this genome)]
(1) alpha-D-Glucose => alpha-D-Glucose 6-phosphate. ATP + alpha-D-Glucose <=> ADP + alpha-D-Glucose 6-phosphate (R01786, EC 2.7.1.2). Catalysed by glucokinase: spyM18_1546.
(2) alpha-D-Glucose 6-phosphate => D-Glucose 1-phosphate. D-Glucose 1-phosphate <=> alpha-D-Glucose 6-phosphate (R00959, EC 5.4.2.2). Catalysed by phosphoglucomutase: spyM18_1176.
(3) D-Glucose 1-phosphate => UDP-glucose. UTP + D-Glucose 1-phosphate <=> Diphosphate + UDP-glucose (R00289, EC 2.7.7.9). Catalysed by UTP--glucose-1-phosphate uridylyltransferase: hasC2 (spyM18_0210), hasC (spyM18_2240).

[GDP-Man biosynthesis, Fru-6P => GDP-Man (module M01000, partly present)]
(1) D-Fructose 6-phosphate <=> D-Mannose 6-phosphate. D-Mannose 6-phosphate <=> D-Fructose 6-phosphate (R00772, EC 5.3.1.8). Catalysed by mannose-6-phosphate isomerase: manA (spyM18_1876).
(2) D-Mannose 6-phosphate <=> D-Mannose 1-phosphate (R01818, EC 5.4.2.8). Catalysed by phosphomannomutase: spyM18_1521.
(3) D-Mannose 1-phosphate => GDP-mannose. Reaction R00885. No gene is listed for this step.

[Further reactions]
UDP-glucose => UDP-glucuronate. UDP-glucose + H2O + 2 NAD+ <=> UDP-glucuronate + 2 NADH + 2 H+ (R00286, EC 1.1.1.22). Catalysed by UDPglucose 6-dehydrogenase: spyM18_0608, hasB (spyM18_2237).
alpha-D-Glucose 6-phosphate <=> D-Fructose 6-phosphate (R13199, EC 5.3.1.9). Catalysed by glucose-6-phosphate isomerase: pgi (spyM18_0204).
D-Fructose => D-Fructose 6-phosphate. ATP + D-Fructose <=> ADP + D-Fructose 6-phosphate (R00760, EC 2.7.1.4). Catalysed by fructokinase: spyM18_1877.

[Modules complete in this genome]
UDP-Glc biosynthesis, Glc => UDP-Glc (M00549)
dTDP-L-Rha biosynthesis, Glc-1P => dTDP-L-Rha (M00793)
UDP-GlcNAc biosynthesis, prokaryotes, Fru-6P => UDP-GlcNAc (M00909)
UDP-MurNAc biosynthesis, Fru-6P => UDP-MurNAc (M00995)
